Model Exported from COBRA Toolbox (emilpaulitz/PCM): PRPP synthesis
Organism: an organism or community that the file does not name
4 reactions and 4 genes.

reaction | equation | compartment | EC | gene rule | PMID
R5PDPK_h_EXP_1: R5P diphosphokinase | Adenosine 5-triphosphate + D-Ribose 5-phosphate + 0.0332833 prot_G00236 → Adenosine 5-monophosphate + H+, proton + 5-Phosphoribosyl 1-pyrophosphate | chloroplast | 2.7.6.1 | ATBur_0_1G19520 | -
R5PDPK_h_EXP_2: R5P diphosphokinase | Adenosine 5-triphosphate + D-Ribose 5-phosphate + 0.0322428 prot_G00392 → Adenosine 5-monophosphate + H+, proton + 5-Phosphoribosyl 1-pyrophosphate | chloroplast | 2.7.6.1 | ATBur_0_1G38760 | -
R5PDPK_h_EXP_3: R5P diphosphokinase | Adenosine 5-triphosphate + D-Ribose 5-phosphate + 0.0325179 prot_G00621 → Adenosine 5-monophosphate + H+, proton + 5-Phosphoribosyl 1-pyrophosphate | chloroplast | 2.7.6.1 | ATBur_0_2G34230 | -
R5PDPK_h_EXP_4: R5P diphosphokinase | Adenosine 5-triphosphate + D-Ribose 5-phosphate + 0.0317078 prot_G00562 → Adenosine 5-monophosphate + H+, proton + 5-Phosphoribosyl 1-pyrophosphate | chloroplast | 2.7.6.1 | ATBur_0_2G43240 | -

Genes: ATBur_0_1G19520, ATBur_0_1G38760, ATBur_0_2G34230, ATBur_0_2G43240